Microcystis_aeruginosa_PCC_9717_net_KBase_model (jackmeersman/ComputationalBiologyResearch): Streptomycin biosynthesis
Organism: Microcystis aeruginosa PCC 9717
6 reactions and 12 genes.
The model file names no subsystems; reactions are grouped by the subsystem or pathway that their identifiers have in BiGG, VMH, KEGG or MetaCyc, so a group may be only a fragment of its pathway.

reaction | equation | compartment | EC | gene rule | PMID
rxn01675_c0: dTTP:alpha-D-glucose-1-phosphate thymidylyltransferase | Glucose-1-phosphate + TTP <=> PPi + dTDPglucose | cytosol_0 | 2.7.7.24 | kb|g.24957.CDS.5114 | -
rxn01997_c0: dTDPglucose 4,6-hydro-lyase | dTDPglucose => H2O + dTDP-4-oxo-6-deoxy-D-glucose | cytosol_0 | 4.2.1.46 | kb|g.24957.CDS.4166 or kb|g.24957.CDS.1862 or kb|g.24957.CDS.3059 or kb|g.24957.CDS.2144 or kb|g.24957.CDS.1466 | -
rxn02000_c0: dTDP-4-dehydro-6-deoxy-D-glucose 3,5-epimerase | dTDP-4-oxo-6-deoxy-D-glucose <=> dTDP-4-oxo-L-rhamnose | cytosol_0 | 5.1.3.13 | kb|g.24957.CDS.5174 | -
rxn02003_c0: dTDP-6-deoxy-L-mannose:NADP+ 4-oxidoreductase | NADP + dTDP-rhamnose <=> NADPH + H+ + dTDP-4-oxo-L-rhamnose | cytosol_0 | 1.1.1.133 | ((kb|g.24957.CDS.5207 or kb|g.24957.CDS.1649)) or ((kb|g.24957.CDS.5207 or kb|g.24957.CDS.1649)) | -
rxn00883_c0: 1D myo Inositol 3 phosphate phosphohydrolase | H2O + Inositol 3-phosphate => Phosphate + L-Inositol | cytosol_0 | 3.1.3.25 | kb|g.24957.CDS.2060 | -
rxn00216_c0: ATP:D-glucose 6-phosphotransferase | ATP + D-Glucose <=> ADP + H+ + D-glucose-6-phosphate | cytosol_0 | 2.7.1.1, 2.7.1.2 | kb|g.24957.CDS.2563 or kb|g.24957.CDS.4353 | -

Genes: kb|g.24957.CDS.5174, kb|g.24957.CDS.4166, kb|g.24957.CDS.1862, kb|g.24957.CDS.3059, kb|g.24957.CDS.2144, kb|g.24957.CDS.1466, kb|g.24957.CDS.5114, kb|g.24957.CDS.2060, kb|g.24957.CDS.2563, kb|g.24957.CDS.4353, kb|g.24957.CDS.5207, kb|g.24957.CDS.1649